Path2Models BMID000000142797: Retinol metabolism
Organism: Pectobacterium sp. (strain SCC3193)
2 reactions and 2 genes.
The model assigns no subsystems; reactions are grouped by the KEGG pathway of their KEGG reaction, so a group may be only a fragment of its pathway. Arrows are two-way because the pipeline did not curate directions.

- H(+) + NADH(2-) + retinal <=> all-trans-retinol + NAD(+) in the intracellular. retinol:NAD+ oxidoreductase (EC 1.1.1.1, 1.1.1.105), encoded by W5S_1196 or W5S_1884. KEGG R02124.
- H(+) + retinal + NADPH <=> all-trans-retinol + NADP(+) in the intracellular. retinol: NADP+ oxidoreductase (EC 1.1.1.-, 1.1.1.105, 1.1.1.300), encoded by W5S_1196 or W5S_1884. KEGG R08379.

Genes: W5S_1196, W5S_1884